Pantothenate and CoA biosynthesis in Aeromonas schubertii
Subsystem of KBase model GCF_001447335.1, a genome-scale metabolic model of Aeromonas schubertii. It holds 11 reactions and 9 genes.
The model file names no subsystems; reactions are grouped by the subsystem or pathway that their identifiers have in BiGG, VMH, KEGG or MetaCyc, so a group may be only a fragment of its pathway.

1. [Acyl-carrier-protein] 4'-pantetheine-phosphohydrolase, EC 3.1.4.14
   H2O + ACP ⇌ 2 H+ + Phosphopantetheine + apo-ACP  (cytosol)
   Genes: WL1483_RS05745

2. ATP:pantetheine-4'-phosphate adenylyltransferase, EC 2.7.7.3
   ATP + Phosphopantetheine ⇌ PPi + Dephospho-CoA  (cytosol)
   Genes: WL1483_RS21210

3. ATP:dephospho-CoA 3'-phosphotransferase, EC 2.7.1.24
   ATP + Dephospho-CoA → ADP + CoA + H+  (cytosol)
   Genes: WL1483_RS16650

4. ATP:pantothenate 4'-phosphotransferase, EC 2.7.1.33
   ATP + PAN ⇌ ADP + H+ + 4-phosphopantothenate  (cytosol)
   Genes: WL1483_RS20785

5. (R)-4'-Phosphopantothenate:L-cysteine ligase, EC 6.3.2.5
   CTP + L-Cysteine + 4-phosphopantothenate → PPi + CMP + 2 H+ + (R)-4'-Phosphopantothenoyl-L-cysteine  (cytosol)
   Genes: WL1483_RS21245

6. N-[(R)-4'-Phosphopantothenoyl]-L-cysteine carboxy-lyase, EC 4.1.1.36
   H+ + (R)-4'-Phosphopantothenoyl-L-cysteine → CO2 + Phosphopantetheine  (cytosol)
   Genes: WL1483_RS21245

7. (R)-4'-Phosphopantothenate:L-cysteine ligase, EC 6.3.2.5, 6.3.2.51
   ATP + L-Cysteine + 4-phosphopantothenate → PPi + AMP + 2 H+ + (R)-4'-Phosphopantothenoyl-L-cysteine  (cytosol)
   Genes: WL1483_RS21245

8. (R)-Pantoate:NADP+ 2-oxidoreductase, EC 1.1.1.169
   NADP + Pantoate ⇌ NADPH + H+ + 2-Dehydropantoate  (cytosol)
   Genes: WL1483_RS21030 or WL1483_RS05280

9. 5,10-Methylenetetrahydrofolate:3-methyl-2-oxobutanoate hydroxymethyltransferase, EC 2.1.2.11
   H2O + 3-Methyl-2-oxobutanoate + 5-10-Methylenetetrahydrofolate ⇌ Tetrahydrofolate + 2-Dehydropantoate  (cytosol)
   Genes: WL1483_RS14980

10. 2,3-Dihydroxy-3-methylbutanoate:NADP+ oxidoreductase (isomerizing), EC 1.1.1.86
   NADPH + H+ + ALCTT ⇌ NADP + 2,3-Dihydroxy-isovalerate  (cytosol)
   Genes: WL1483_RS21030

11. 2,3-Dihydroxy-3-methylbutanoate hydro-lyase, EC 4.2.1.9
   2,3-Dihydroxy-isovalerate → H2O + 3-Methyl-2-oxobutanoate  (cytosol)
   Genes: WL1483_RS19935